(S)-lactate fermentation to propanoate, acetate and hydrogen in an organism or community that the file does not name
Subsystem of output_orthofinder_from_sf301 (PaulineGHG/aucomana), a genome-scale metabolic model of an organism or community that the file does not name. It holds 8 reactions and 20 genes.

1. acetate kinase (ACETATEKIN-RXN)
   ATP + acetate <=> ADP + acetyl phosphate  (cytosol)
   Genes: c2838

2. phosphotransacetylase (PHOSACETYLTRANS-RXN)
   phosphate + acetyl-CoA <=> acetyl phosphate + CoA  (cytosol)
   Genes: c2840

3. large subunit of hydrogenase 3 (part of FHL complex) (FHLMULTI-RXN)
   H+ + formate => CO2 + H2  (cytosol)
   Genes: (c3282) or (c3284) or (c3283) or (c3281)

4. fumarase B, fumarate hydratase Class I (FUMHYDR-RXN)
   (S)-malate <=> H2O + fumarate  (cytosol)
   Genes: (c2004) or (c2003) or (c5127)

5. fumarate reductase, anaerobic (R601-RXN)
   a menaquinol + fumarate <=> a menaquinone + succinate  (cytosol)
   Genes: (c5240) or (c5242) or (c5241) or (c5239)

6. malate dehydrogenase (MALATE-DEH-RXN)
   (S)-malate + NAD+ <=> oxaloacetate + NADH + H+  (cytosol)
   Genes: (c3991) or (c1912)

7. methylmalonyl-CoA mutase (MCM) (METHYLMALONYL-COA-MUT-RXN)
   (R)-methylmalonyl-CoA <=> succinyl-CoA  (cytosol)
   Genes: c3498

8. probable formate acetyltransferase 3 (PYRUVFORMLY-RXN)
   formate + acetyl-CoA <=> pyruvate + CoA  (cytosol)
   Genes: (c3103) or (c0908) or (c3872) or (c4537)